Reactions with no subsystem in Coprobacillus sp 3 3 56FAA
Subsystem of AGORA2 Coprobacillus sp 3 3 56FAA, a genome-scale metabolic model of Coprobacillus sp 3 3 56FAA, version 2.01. It holds 3 reactions and 8 genes.

reaction | equation | compartment | EC | gene rule | PMID
ATPS4: ATP synthase (four protons for one ATP) | ADP [cytosol] + 4 H+ [extracellular space] + phosphate [cytosol] → ATP [cytosol] + H2O [cytosol] + 3 H+ [cytosol] | several | 3.6.3.14 | unknown gene and HMPREF1021_RS12695 and unknown genes and HMPREF1021_RS12710 and HMPREF1021_RS12715 and HMPREF1021_RS12700 and unknown gene and HMPREF1021_RS12705 | -
CYTBD: cytochrome oxidase bd (ubiquinol-8: 2 protons) | 2 H+ [cytosol] + 0.5 O2 [cytosol] + Ubiquinol-8 [cytosol] → H2O [cytosol] + 2 H+ [extracellular space] + Ubiquinone-8 [cytosol] | several | 1.10.3.14 | unknown genes and HMPREF1021_RS16340 and (HMPREF1021_RS00735 or HMPREF1021_RS16335) and unknown gene | -
bio1 | 0.0030965 10-Formyltetrahydrofolate + 0.0030965 2-Demethylmenaquinone 8 + 0.0030965 5-Methyltetrahydrofolate + 0.0030965 acyl carrier protein + 0.025011 Peptidoglycan polymer (n subunits) + 0.0030965 Adenosylcobalamin + 0.42793 L-alanine + 0.0030965 S-Adenosyl-L-methionine + 0.2467 L-arginine + 0.20083 L-asparagine + 0.20083 L-aspartate + 40.1102 ATP + 0.0030965 calcium(2+) + 0.0030965 Chloride + 0.010648 cardiolipin (tetraoctadecanoyl, n-C18:0) + 0.010648 cardiolipin (14-methyl-hexadecanoyl, anteiso-C17) + 0.010648 cardiolipin (15-methyl-hexadecanoyl, iso-C17) + 0.0030965 CoA + 0.0030965 Co2+ + 0.084104 CTP + 0.0030965 Cu2+ + 0.076147 L-cysteine + 0.02192 dATP + 0.010127 dCTP + 0.010127 dGTP + DNA replication + 0.02192 dTTP + 0.0030965 FAD + 0.0030965 Fe2+ + 0.0030965 Fe3+ + 0.21909 L-glutamine + 0.21909 L-glutamate + 0.50987 Glycine + 0.001806 glycerol teichoic acid (n=45), linked, unsubstituted + 0.001806 glycerol teichoic acid (n=45), linked, D-ala substituted + 0.001806 glycerol teichoic acid (n=45), linked, glucose substituted + 0.0030965 Reduced glutathione + 0.13541 GTP + 35.5403 H2O + 0.079264 L-histidine + 0.2418 L-isoleucine + 0.0030965 potassium + 0.37539 L-leucine + 0.28544 L-lysine + 0.1278 L-methionine + 0.0030965 magnesium + 0.0030965 Mn2+ + 0.0030965 Menaquinone 8 + 0.0030965 NAD+ + 0.0030965 NADP+ + 0.010648 phosphatidylethanolamine (dioctadecanoyl, n-C18:0) + 0.010648 Phosphatidylethanolamine (14-methyl-hexadecanoyl, anteiso-C17) + 0.010648 Phosphatidylethanolamine (15-methyl-hexadecanoyl, iso-C17) + 0.010648 Phosphatidylglycerol (dioctadecanoyl, n-C18:0) + 0.010648 Phosphatidylglycerol (14-methyl-hexadecanoyl, anteiso-C17) + 0.010648 Phosphatidylglycerol (15-methyl-hexadecanoyl, iso-C17) + 0.15452 L-phenylalanine + 0.0030965 Protoheme + 0.18435 L-proline + Protein biosynthesis + 0.0030965 Putrescine + 0.0030965 Pyridoxal 5-phosphate + 0.0030965 Ubiquinone-8 + 0.0030965 Riboflavin + RNA transcription + 0.17946 L-serine + 0.0030965 Siroheme + 0.0030965 sulfate + 0.0030965 Spermidine + 0.001885 minor teichoic acid (acetylgalactosamine glucose phosphate, n=30) + 0.001806 teichuronic acid (GlcA + GalNac, 45 repeating unit) + 0.0030965 5,6,7,8-Tetrahydrofolate + 0.0030965 Thiamine diphosphate + 0.21107 L-threonine + 0.047202 L-tryptophan + 0.12068 L-tyrosine + 0.025011 Undecaprenyl diphosphate + 0.001806 UDP-D-glucuronate + 0.090832 UTP + 0.35223 L-valine + 0.0030965 Zinc → 0.025011 Peptidoglycan polymer (n-1 subunits) + 40 ADP + 0.0030965 apoprotein + Produced biomass + 0.0030965 Cobinamide + 0.0030965 5,6-Dimethylbenzimidazole + 40 H+ + 39.9969 phosphate + 0.48461 Diphosphate | cytosol | - | - | -

Genes: HMPREF1021_RS12695, HMPREF1021_RS12710, HMPREF1021_RS12715, HMPREF1021_RS12700, HMPREF1021_RS12705, HMPREF1021_RS16340, HMPREF1021_RS00735, HMPREF1021_RS16335